Lactobacillus backii strain L101 (Tjmoutinho/Lactobacillus): Fatty acid biosynthesis
Organism: Loigolactobacillus backii
18 reactions and 5 genes.
The model file names no subsystems; reactions are grouped by the subsystem or pathway that their identifiers have in BiGG, VMH, KEGG or MetaCyc, so a group may be only a fragment of its pathway.

reaction | equation | compartment | EC | gene rule | PMID
Dodecanoyl-[acyl-carrier protein]:malonyl-CoA C-acyltransferase(decarboxylating, oxoacyl- and enoyl-reducing) | NADH + 2 H+ + (2E)-Dodecenoyl-[acp] → NAD + Dodecanoyl-ACP | cytosol | 1.3.1.9, 2.3.1.86 | 375175__SBML_DOT&SBML_DOT__peg_._2263 | -
dodecanoyl-[acyl-carrier-protein]:malonyl-[acyl-carrier-protein] C-acyltransferase (decarboxylating) | Dodecanoyl-ACP + Malonyl-acyl-carrierprotein- → CO2 + 3-oxotetradecanoyl-acp + ACP | cytosol | 2.3.1.179, 2.3.1.180, 2.3.1.41 | (375175__SBML_DOT&SBML_DOT__peg_._1474 or 375175__SBML_DOT&SBML_DOT__peg_._2274) and 375175__SBML_DOT&SBML_DOT__peg_._2270 | -
[Acyl-carrier-protein] acetyltransferase | CoA + H+ + hexadecanoyl-acp ⇌ Palmitoyl-CoA + ACP | cytosol | - | 375175__SBML_DOT&SBML_DOT__peg_._2272 | -
Malonyl-CoA:[acyl-carrier-protein] S-malonyltransferase | H+ + Malonyl-CoA + ACP ⇌ CoA + Malonyl-acyl-carrierprotein- | cytosol | 2.3.1.39, 2.3.1.85, 2.3.1.86 | 375175__SBML_DOT&SBML_DOT__peg_._2272 | -
butyryl-[acyl-carrier protein]:malonyl-[acyl-carrier-protein] C-acyltransferase (decarboxylating) | Butyryl-ACP + Malonyl-acyl-carrierprotein- → CO2 + 3-Oxohexanoyl-[acp] + ACP | cytosol | 2.3.1.179, 2.3.1.180, 2.3.1.41 | (375175__SBML_DOT&SBML_DOT__peg_._1474 or 375175__SBML_DOT&SBML_DOT__peg_._2274) and 375175__SBML_DOT&SBML_DOT__peg_._2270 | -
acetyl-CoA:[acyl-carrier-protein] S-acetyltransferase | Acetyl-CoA + ACP ⇌ CoA + Acetyl-ACP | cytosol | 2.3.1.179, 2.3.1.180, 2.3.1.38 | (375175__SBML_DOT&SBML_DOT__peg_._1474 or 375175__SBML_DOT&SBML_DOT__peg_._2274) and 375175__SBML_DOT&SBML_DOT__peg_._2270 | -
Acyl-[acyl-carrier-protein]:malonyl-[acyl-carrier-protein] C-acyltransferase (decarboxylating) | Malonyl-acyl-carrierprotein- + Acetyl-ACP → CO2 + Acetoacetyl-ACP + ACP | cytosol | 2.3.1.179, 2.3.1.180, 2.3.1.41 | (375175__SBML_DOT&SBML_DOT__peg_._1474 or 375175__SBML_DOT&SBML_DOT__peg_._2274) and 375175__SBML_DOT&SBML_DOT__peg_._2270 | -
hexanoyl-[acyl-carrier protein]:malonyl-[acyl-carrier-protein] C-acyltransferase (decarboxylating) | H+ + Hexanoyl-ACP + Malonyl-acyl-carrierprotein- → CO2 + 3-oxooctanoyl-acp + ACP | cytosol | 2.3.1.179, 2.3.1.180, 2.3.1.41 | (375175__SBML_DOT&SBML_DOT__peg_._1474 or 375175__SBML_DOT&SBML_DOT__peg_._2274) and 375175__SBML_DOT&SBML_DOT__peg_._2270 | -
Decanoyl-[acyl-carrier protein]:malonyl-[acyl-carrier-protein] C-acyltransferase (decarboxylating) | Decanoyl-ACP + Malonyl-acyl-carrierprotein- → CO2 + 3-oxododecanoyl-acp + ACP | cytosol | 2.3.1.179, 2.3.1.180, 2.3.1.41 | (375175__SBML_DOT&SBML_DOT__peg_._1474 or 375175__SBML_DOT&SBML_DOT__peg_._2274) and 375175__SBML_DOT&SBML_DOT__peg_._2270 | -
Tetradecanoyl-[acyl-carrier protein]:malonyl-[acyl-carrier-protein] C-acyltransferase (decarboxylating) | Myristoyl-ACP + Malonyl-acyl-carrierprotein- → CO2 + 3-oxohexadecanoyl-acp + ACP | cytosol | 2.3.1.179, 2.3.1.180, 2.3.1.41 | (375175__SBML_DOT&SBML_DOT__peg_._1474 or 375175__SBML_DOT&SBML_DOT__peg_._2274) and 375175__SBML_DOT&SBML_DOT__peg_._2270 | -
Octanoyl-[acyl-carrier protein]:malonyl-[acyl-carrier-protein] C-acyltransferase (decarboxylating) | Octanoyl-ACP + Malonyl-acyl-carrierprotein- → CO2 + 3-oxodecanoyl-acp + ACP | cytosol | 2.3.1.179, 2.3.1.180, 2.3.1.41 | (375175__SBML_DOT&SBML_DOT__peg_._1474 or 375175__SBML_DOT&SBML_DOT__peg_._2274) and 375175__SBML_DOT&SBML_DOT__peg_._2270 | -
Decanoyl-[acyl-carrier protein]:malonyl-CoA C-acyltransferase(decarboxylating, oxoacyl- and enoyl-reducing) | NADH + 2 H+ + (2E)-Decenoyl-[acp] → NAD + Decanoyl-ACP | cytosol | 1.3.1.9, 2.3.1.86 | 375175__SBML_DOT&SBML_DOT__peg_._2263 | -
Butyryl-[acyl-carrier protein]:malonyl-CoA C-acyltransferase(decarboxylating, oxoacyl- and enoyl-reducing) | NADH + 2 H+ + But-2-enoyl-[acyl-carrier protein] → NAD + Butyryl-ACP | cytosol | 1.3.1.9, 2.3.1.86 | 375175__SBML_DOT&SBML_DOT__peg_._2263 | -
rxn07579 | NADH + H+ + (2E)-Octadecenoyl-[acp] ⇌ NAD + Stearoyl-[acyl-carrier protein] | cytosol | 1.3.1.-, 1.3.1.9 | 375175__SBML_DOT&SBML_DOT__peg_._2263 | -
Octanoyl-[acyl-carrier protein]:malonyl-CoA C-acyltransferase(decarboxylating, oxoacyl- and enoyl-reducing) | NADH + H+ + (2E)-Octenoyl-[acp] → NAD + Octanoyl-ACP | cytosol | 1.3.1.9, 2.3.1.86 | 375175__SBML_DOT&SBML_DOT__peg_._2263 | -
Hexadecanoyl-[acyl-carrier protein]:malonyl-CoA C-acyltransferase(decarboxylating, oxoacyl- and enoyl-reducing) | NADH + H+ + (2E)-Hexadecenoyl-[acp] → NAD + hexadecanoyl-acp | cytosol | 1.3.1.9, 2.3.1.86 | 375175__SBML_DOT&SBML_DOT__peg_._2263 | -
Tetradecanoyl-[acyl-carrier protein]:malonyl-CoA C-acyltransferase(decarboxylating, oxoacyl- and enoyl-reducing) | NADH + 2 H+ + (2E)-Tetradecenoyl-[acp] → NAD + Myristoyl-ACP | cytosol | 1.3.1.9, 2.3.1.86 | 375175__SBML_DOT&SBML_DOT__peg_._2263 | -
Hexanoyl-[acyl-carrier protein]:malonyl-CoA C-acyltransferase(decarboxylating, oxoacyl- and enoyl-reducing) | NADH + H+ + (2E)-Hexenoyl-[acp] → NAD + Hexanoyl-ACP | cytosol | 1.3.1.9, 2.3.1.86 | 375175__SBML_DOT&SBML_DOT__peg_._2263 | -

Genes: 375175__SBML_DOT&SBML_DOT__peg_._1474, 375175__SBML_DOT&SBML_DOT__peg_._2274, 375175__SBML_DOT&SBML_DOT__peg_._2270, 375175__SBML_DOT&SBML_DOT__peg_._2263, 375175__SBML_DOT&SBML_DOT__peg_._2272